A KEGG organism pathway
Organism: Fluviibacter phosphoraccumulans (Prokaryotes > Bacteria > Betaproteobacteria > Fluviibacter)
The steps and any description are KEGG's general ones. This genome's genes are matched to them by orthology.
Only part of this genome's gene assignments is listed here.

[Reaction sequence 1]
1) Pyruvate => (S)-2-Acetolactate. (S)-2-Acetolactate + CO2 <=> 2 Pyruvate (R00226, EC 2.2.1.6). Catalysed by acetolactate synthase I/II/III large subunit: ilvI (SHINM1_016240); acetolactate synthase I/III small subunit: ilvH (SHINM1_016230).
2) (S)-2-Acetolactate <=> 3-Hydroxy-3-methyl-2-oxobutanoic acid (R05071, EC 1.1.1.86). Catalysed by ketol-acid reductoisomerase: ilvC (SHINM1_016220).
3) 3-Hydroxy-3-methyl-2-oxobutanoic acid => (R)-2,3-Dihydroxy-3-methylbutanoate. (R)-2,3-Dihydroxy-3-methylbutanoate + NADP+ <=> 3-Hydroxy-3-methyl-2-oxobutanoic acid + NADPH + H+ (R04440, EC 1.1.1.86). Catalysed by ketol-acid reductoisomerase: ilvC.
  Alternative to steps 2-3: (S)-2-Acetolactate => (R)-2,3-Dihydroxy-3-methylbutanoate. (R)-2,3-Dihydroxy-3-methylbutanoate + NADP+ <=> (S)-2-Acetolactate + NADPH + H+ (R04439, EC 1.1.1.86). Catalysed by ketol-acid reductoisomerase: ilvC.
4) (R)-2,3-Dihydroxy-3-methylbutanoate => 3-Methyl-2-oxobutanoic acid. (R)-2,3-Dihydroxy-3-methylbutanoate <=> 3-Methyl-2-oxobutanoic acid + H2O (R04441, EC 4.2.1.9). Catalysed by dihydroxy-acid dehydratase: ilvD1 (SHINM1_019590).
5) 3-Methyl-2-oxobutanoic acid <=> L-Valine. L-Valine + 2-Oxoglutarate <=> 3-Methyl-2-oxobutanoic acid + L-Glutamate (R01214, EC 2.6.1.42). Catalysed by branched-chain amino acid aminotransferase: ilvE (SHINM1_015940).
6) New starting compound: 2-Oxobutanoate => (S)-2-Aceto-2-hydroxybutanoate. Pyruvate + 2-Oxobutanoate <=> (S)-2-Aceto-2-hydroxybutanoate + CO2 (R08648, EC 2.2.1.6). Catalysed by acetolactate synthase I/II/III large subunit: ilvI; acetolactate synthase I/III small subunit: ilvH.
7) (S)-2-Aceto-2-hydroxybutanoate <=> (R)-3-Hydroxy-3-methyl-2-oxopentanoate (R05069, EC 1.1.1.86). Catalysed by ketol-acid reductoisomerase: ilvC.
8) (R)-3-Hydroxy-3-methyl-2-oxopentanoate => (R)-2,3-Dihydroxy-3-methylpentanoate. (R)-2,3-Dihydroxy-3-methylpentanoate + NADP+ <=> (R)-3-Hydroxy-3-methyl-2-oxopentanoate + NADPH + H+ (R05068, EC 1.1.1.86). Catalysed by ketol-acid reductoisomerase: ilvC.
9) (R)-2,3-Dihydroxy-3-methylpentanoate => (S)-3-Methyl-2-oxopentanoic acid. (R)-2,3-Dihydroxy-3-methylpentanoate <=> (S)-3-Methyl-2-oxopentanoic acid + H2O (R05070, EC 4.2.1.9). Catalysed by dihydroxy-acid dehydratase: ilvD1.
10) (S)-3-Methyl-2-oxopentanoic acid <=> L-Isoleucine. L-Isoleucine + 2-Oxoglutarate <=> (S)-3-Methyl-2-oxopentanoic acid + L-Glutamate (R02199, EC 2.6.1.42). Catalysed by branched-chain amino acid aminotransferase: ilvE.

[Reaction sequence 2]
1) Oxaloacetate + Acetyl-CoA => Citrate. Citrate + CoA <=> Acetyl-CoA + H2O + Oxaloacetate (R00351, EC 2.3.3.1). Catalysed by citrate synthase: gltA_1 (SHINM1_005030), gltA_2 (SHINM1_007370).
2) Citrate => Isocitrate. Citrate <=> cis-Aconitate + H2O (R01325, EC 4.2.1.3). Catalysed by aconitate hydratase 2 / 2-methylisocitrate dehydratase: acnB (SHINM1_008320). Then: Isocitrate <=> cis-Aconitate + H2O (R01900, EC 4.2.1.3). Catalysed by aconitate hydratase 2 / 2-methylisocitrate dehydratase: acnB. Alternatively: Citrate <=> Isocitrate (R01324, EC 4.2.1.3). Catalysed by aconitate hydratase 2 / 2-methylisocitrate dehydratase: acnB.
3) Isocitrate => 2-Oxoglutarate. Isocitrate + NADP+ <=> Oxalosuccinate + NADPH + H+ (R01899, EC 1.1.1.42). Catalysed by isocitrate dehydrogenase: icd2 (SHINM1_013710). Then: Oxalosuccinate <=> 2-Oxoglutarate + CO2 (R00268, EC 1.1.1.42). Catalysed by isocitrate dehydrogenase: icd2. Alternatively: Isocitrate + NADP+ <=> 2-Oxoglutarate + CO2 + NADPH + H+ (R00267, EC 1.1.1.42). Catalysed by isocitrate dehydrogenase: icd2.

[Reaction sequence 3]
1) L-Glutamate => N-Acetyl-L-glutamate. Acetyl-CoA + L-Glutamate <=> CoA + N-Acetyl-L-glutamate (R00259, EC 2.3.1.1). Catalysed by glutamate N-acetyltransferase / amino-acid N-acetyltransferase: argJ (SHINM1_017140); amino-acid N-acetyltransferase: argA (SHINM1_015600).
2) N-Acetyl-L-glutamate => N-Acetyl-L-glutamate 5-phosphate. ATP + N-Acetyl-L-glutamate <=> ADP + N-Acetyl-L-glutamate 5-phosphate (R02649, EC 2.7.2.8). Catalysed by acetylglutamate kinase: argB (SHINM1_001600).
3) N-Acetyl-L-glutamate 5-phosphate => N-Acetyl-L-glutamate 5-semialdehyde. N-Acetyl-L-glutamate 5-semialdehyde + Orthophosphate + NADP+ <=> N-Acetyl-L-glutamate 5-phosphate + NADPH + H+ (R03443, EC 1.2.1.38). Catalysed by N-acetyl-gamma-glutamyl-phosphate reductase: argC (SHINM1_017570).
4) N-Acetyl-L-glutamate 5-semialdehyde => N-Acetylornithine. N-Acetylornithine + 2-Oxoglutarate <=> N-Acetyl-L-glutamate 5-semialdehyde + L-Glutamate (R02283, EC 2.6.1.11). Catalysed by acetylornithine/N-succinyldiaminopimelate aminotransferase: argD1 (SHINM1_011820).
5) N-Acetylornithine => L-Ornithine. N-Acetylornithine + L-Glutamate <=> L-Ornithine + N-Acetyl-L-glutamate (R02282, EC 2.3.1.35). Catalysed by glutamate N-acetyltransferase / amino-acid N-acetyltransferase: argJ.

[Reaction sequence 4]
1) 3-Methyl-2-oxobutanoic acid + Acetyl-CoA => alpha-Isopropylmalate. alpha-Isopropylmalate + CoA <=> Acetyl-CoA + 3-Methyl-2-oxobutanoic acid + H2O (R01213, EC 2.3.3.13). Catalysed by 2-isopropylmalate synthase: leuA (SHINM1_016060).
2) alpha-Isopropylmalate => (2R,3S)-3-Isopropylmalate. alpha-Isopropylmalate <=> 2-Isopropylmaleate + H2O (R03968, EC 4.2.1.33). Catalysed by 3-isopropylmalate/(R)-2-methylmalate dehydratase large subunit: leuC (SHINM1_008390); 3-isopropylmalate/(R)-2-methylmalate dehydratase small subunit: leuD (SHINM1_008400). Then: (2R,3S)-3-Isopropylmalate <=> 2-Isopropylmaleate + H2O (R04001, EC 4.2.1.33). Catalysed by 3-isopropylmalate/(R)-2-methylmalate dehydratase large subunit: leuC; 3-isopropylmalate/(R)-2-methylmalate dehydratase small subunit: leuD.
3) (2R,3S)-3-Isopropylmalate => 4-Methyl-2-oxopentanoate. (2R,3S)-3-Isopropylmalate + NAD+ <=> (2S)-2-Isopropyl-3-oxosuccinate + NADH + H+ (R04426, EC 1.1.1.85). Catalysed by 3-isopropylmalate dehydrogenase: leuB (SHINM1_008410). Then: 4-Methyl-2-oxopentanoate + CO2 <=> (2S)-2-Isopropyl-3-oxosuccinate (R01652). Non-enzymatic.

[Reaction sequence 5 (genes listed for only part of it)]
1) Pyruvate => (R)-2-Methylmalate. Reaction R07399.
2) (R)-2-Methylmalate => 2-Methylmaleate. (R)-2-Methylmalate <=> 2-Methylmaleate + H2O (R03896, EC 4.2.1.35). Catalysed by 3-isopropylmalate/(R)-2-methylmalate dehydratase large subunit: leuC; 3-isopropylmalate/(R)-2-methylmalate dehydratase small subunit: leuD.
3) 2-Methylmaleate => D-erythro-3-Methylmalate. 2-Methylmaleate + H2O <=> D-erythro-3-Methylmalate (R03898, EC 4.2.1.35). Catalysed by 3-isopropylmalate/(R)-2-methylmalate dehydratase large subunit: leuC; 3-isopropylmalate/(R)-2-methylmalate dehydratase small subunit: leuD.
4) D-erythro-3-Methylmalate => 2-Oxobutanoate. 2-Oxobutanoate + CO2 + NADH + H+ <=> D-erythro-3-Methylmalate + NAD+ (R00994, EC 1.1.1.85). Catalysed by 3-isopropylmalate dehydrogenase: leuB.

[Further reactions]
  L-Aspartate => 4-Phospho-L-aspartate. ATP + L-Aspartate <=> ADP + 4-Phospho-L-aspartate (R00480, EC 2.7.2.4). Catalysed by aspartate kinase: SHINM1_008890.
  4-Phospho-L-aspartate => L-Aspartate 4-semialdehyde. L-Aspartate 4-semialdehyde + Orthophosphate + NADP+ <=> 4-Phospho-L-aspartate + NADPH + H+ (R02291, EC 1.2.1.11). Catalysed by aspartate-semialdehyde dehydrogenase: asd (SHINM1_008420).
  2-Oxoglutarate <=> L-Glutamate. L-Alanine + 2-Oxoglutarate <=> Pyruvate + L-Glutamate (R00258, EC 2.6.1.2). Catalysed by alanine-synthesizing transaminase: SHINM1_003730.
  2-Oxoglutarate => Succinyl-CoA. 2-Oxoglutarate + CoA + NAD+ <=> Succinyl-CoA + CO2 + NADH + H+ (R08549, EC 1.2.1.105). Catalysed by 2-oxoglutarate dehydrogenase E1 component: sucA (SHINM1_005040); dihydrolipoyl dehydrogenase: odhL (SHINM1_005060), SHINM1_015560; 2-oxoglutarate dehydrogenase E2 component (dihydrolipoamide succinyltransferase): odhB (SHINM1_005050).
  2-Oxoadipate => Glutaryl-CoA. 2-Oxoadipate + CoA + NAD+ <=> Glutaryl-CoA + CO2 + NADH + H+ (R01933, EC 1.2.1.-). Catalysed by dihydrolipoyl dehydrogenase: odhL, SHINM1_015560; 2-oxoglutarate dehydrogenase E2 component (dihydrolipoamide succinyltransferase): odhB.
  Pyruvate => Acetyl-CoA. Pyruvate + CoA + NAD+ <=> Acetyl-CoA + CO2 + NADH + H+ (R00209, EC 1.2.1.104). Catalysed by pyruvate dehydrogenase E1 component: aceE (SHINM1_015540); dihydrolipoyl dehydrogenase: odhL, SHINM1_015560; pyruvate dehydrogenase E2 component (dihydrolipoyllysine-residue acetyltransferase): pdhB (SHINM1_015550).
  3-Methyl-2-oxobutanoic acid => 2-Methylpropanoyl-CoA. 3-Methyl-2-oxobutanoic acid + CoA + NAD+ <=> 2-Methylpropanoyl-CoA + CO2 + NADH + H+ (R01210, EC 1.2.1.25). Catalysed by dihydrolipoyl dehydrogenase: odhL, SHINM1_015560.
  2-Oxobutanoate <=> (S)-2-Aminobutanoate. (S)-2-Aminobutanoate + 2-Oxoglutarate <=> 2-Oxobutanoate + L-Glutamate (R10991, EC 2.6.1.42). Catalysed by branched-chain amino acid aminotransferase: ilvE.
  (S)-3-Methyl-2-oxopentanoic acid => (S)-2-Methylbutanoyl-CoA. (S)-3-Methyl-2-oxopentanoic acid + CoA + NAD+ <=> (S)-2-Methylbutanoyl-CoA + CO2 + NADH + H+ (R03171, EC 1.2.1.25). Catalysed by dihydrolipoyl dehydrogenase: odhL, SHINM1_015560.
  alpha-Isopropylmalate => (2R,3S)-3-Isopropylmalate. (2R,3S)-3-Isopropylmalate <=> alpha-Isopropylmalate (R10170, EC 4.2.1.33). Catalysed by 3-isopropylmalate/(R)-2-methylmalate dehydratase large subunit: leuC; 3-isopropylmalate/(R)-2-methylmalate dehydratase small subunit: leuD.
  (2R,3S)-3-Isopropylmalate => 4-Methyl-2-oxopentanoate. (2R,3S)-3-Isopropylmalate + NAD+ <=> 4-Methyl-2-oxopentanoate + CO2 + NADH + H+ (R10052, EC 1.1.1.85). Catalysed by 3-isopropylmalate dehydrogenase: leuB.
  4-Methyl-2-oxopentanoate <=> L-Leucine. L-Leucine + 2-Oxoglutarate <=> 4-Methyl-2-oxopentanoate + L-Glutamate (R01090, EC 2.6.1.42). Catalysed by branched-chain amino acid aminotransferase: ilvE.
  4-Methyl-2-oxopentanoate => 3-Methylbutanoyl-CoA. 4-Methyl-2-oxopentanoate + CoA + NAD+ <=> 3-Methylbutanoyl-CoA + CO2 + NADH + H+ (R01651, EC 1.2.1.25). Catalysed by dihydrolipoyl dehydrogenase: odhL, SHINM1_015560.
  2-(2'-Methylthio)ethylmalic acid <=> 3-(2'-Methylthio)ethylmalic acid (R08620, EC 4.2.1.170). Catalysed by 3-isopropylmalate/(R)-2-methylmalate dehydratase large subunit: leuC.
  Links 2-Oxo-5-methylthiopentanoic acid and Homomethionine. 2-Oxo-5-methylthiopentanoic acid + L-Amino acid <=> Homomethionine + 2-Oxo acid (R08622, EC 2.6.1.-). Catalysed by branched-chain amino acid aminotransferase: ilvE.
  2-(3'-Methylthio)propylmalic acid <=> 3-(3'-Methylthio)propylmalic acid (R08624, EC 4.2.1.170). Catalysed by 3-isopropylmalate/(R)-2-methylmalate dehydratase large subunit: leuC.
  Links 2-Oxo-6-methylthiohexanoic acid and Dihomomethionine. 2-Oxo-6-methylthiohexanoic acid + L-Amino acid <=> Dihomomethionine + 2-Oxo acid (R08626, EC 2.6.1.-). Catalysed by branched-chain amino acid aminotransferase: ilvE.
  2-(4'-Methylthio)butylmalic acid <=> 3-(4'-Methylthio)butylmalic acid (R08628, EC 4.2.1.170). Catalysed by 3-isopropylmalate/(R)-2-methylmalate dehydratase large subunit: leuC.
  2-(5'-Methylthio)pentylmalic acid <=> 3-(5'-Methylthio)pentylmalic acid (R08634, EC 4.2.1.170). Catalysed by 3-isopropylmalate/(R)-2-methylmalate dehydratase large subunit: leuC.
  2-(6'-Methylthio)hexylmalic acid <=> 3-(6'-Methylthio)hexylmalic acid (R08641, EC 4.2.1.170). Catalysed by 3-isopropylmalate/(R)-2-methylmalate dehydratase large subunit: leuC.
  2-(7'-Methylthio)heptylmalic acid <=> 3-(7'-Methylthio)heptylmalic acid (R08645, EC 4.2.1.170). Catalysed by 3-isopropylmalate/(R)-2-methylmalate dehydratase large subunit: leuC.

Name of this pathway: 2-Oxocarboxylic acid metabolism - Fluviibacter phosphoraccumulans
KEGG pathway fpho01210
Class: Pathway map

[Modules complete in this genome]
  Valine/isoleucine biosynthesis, pyruvate => valine / 2-oxobutanoate => isoleucine (M00019)
  Ornithine biosynthesis, glutamate => ornithine (M00028)
  Citrate cycle, first carbon oxidation, oxaloacetate => 2-oxoglutarate (M00010)
  Citrate cycle, second carbon oxidation, 2-oxoglutarate => oxaloacetate (M00011)
  Leucine biosynthesis, 2-oxoisovalerate => 2-oxoisocaproate (M00432)
  Pyruvate oxidation, pyruvate => acetyl-CoA (M00307)
